One subsystem of ReBMPyr (HelgeMonsson/MasterThesis), a genome-scale metabolic model of Escherichia coli str. K-12 substr. MG1655: 38 reactions and 40 genes.
The model file names no subsystems; reactions are grouped by the subsystem or pathway that their identifiers have in BiGG, VMH, KEGG or MetaCyc, so a group may be only a fragment of its pathway.

1. D-alanine-D-alanine dipeptidase, EC 3.4.13.22
   D-Alanyl-D-alanine + H2O -> 2 D-Alanine  (cytosol)
   Genes: ddpX

2. Murein D,D-endopeptidase (murein3px4p) (periplasm)
   H2O + Two disacharide linked murein units, tripeptide crosslinked tetrapeptide (A2pm->D-ala) (middle of chain) -> Two linked disacharide tetrapeptide and tripeptide murein units (uncrosslinked, middle of chain)  (periplasm)
   Genes: dacB or mepA or pbpG or mepH or mepM or mepS or ampH

3. Murein lytic transglycosylase (murein4p3p) (periplasm)
   Two linked disacharide tetrapeptide and tripeptide murein units (uncrosslinked, middle of chain) -> N-Acetyl-D-glucosamine(anhydrous)N-Acetylmuramyl-tripeptide + N-Acetyl-D-glucosamine(anhydrous)N-Acetylmuramyl-tetrapeptide  (periplasm)
   Genes: mltC or slt or mltA or mltB or emtA or mltF or mltD or mltG

4. N-Acetyl-D-glucosamine(anhydrous)N-Acetylmuramyl-tripeptide amidase (periplasm)
   N-Acetyl-D-glucosamine(anhydrous)N-Acetylmuramyl-tripeptide + H2O -> L-alanine-D-glutamate-meso-2,6-diaminoheptanedioate + N-Acetyl-D-glucosamine(anhydrous)N-Acetylmuramic acid  (periplasm)
   Genes: amiB or amiA or amiC or amiD

5. Tripeptide (LalaDgluMdap) transport via ABC system (periplasm)
   L-alanine-D-glutamate-meso-2,6-diaminoheptanedioate [periplasm] + ATP [cytosol] + H2O [cytosol] -> L-alanine-D-glutamate-meso-2,6-diaminoheptanedioate [cytosol] + ADP [cytosol] + H+ [cytosol] + Phosphate [cytosol]
   Genes: (oppC and oppF and oppB and mppA and oppD) or (yejA and yejF and yejB and yejE) or (oppC and oppF and oppD and oppB and oppA)

6. L-alanyl-gamma-D-glutamyl-meso-diaminopimelate hydrolase
   L-alanine-D-glutamate-meso-2,6-diaminoheptanedioate + H2O -> Meso-2,6-Diaminoheptanedioate + L-alanine-D-glutamate  (cytosol)
   Genes: mpaA

7. L-alanyl-gamma-glutamate epimerase, EC 5.1.1.20
   L-alanine-D-glutamate <-> L-alanine-L-glutamate  (cytosol)
   Genes: ycjG

8. L-alanyl-gamma-L-glutamate peptidase, EC 3.4.13.18
   L-alanine-L-glutamate + H2O -> L-Alanine + L-Glutamate  (cytosol)
   Genes: pepD

9. UDP-N-acetylmuramate:L-alanyl-gamma-D-glutamyl-meso-diaminopimelate ligase
   L-alanine-D-glutamate-meso-2,6-diaminoheptanedioate + ATP + UDP-N-acetylmuramate -> ADP + H+ + Phosphate + UDP-N-acetylmuramoyl-L-alanyl-D-gamma-glutamyl-meso-2,6-diaminopimelate  (cytosol)
   Genes: mpl

10. GlcNAc-anhMurNAc transport in via proton symport (periplasm)
   N-Acetyl-D-glucosamine(anhydrous)N-Acetylmuramic acid [periplasm] + H+ [periplasm] -> N-Acetyl-D-glucosamine(anhydrous)N-Acetylmuramic acid [cytosol] + H+ [cytosol]
   Genes: ampG

11. N-Acetyl-D-glucosamine(anhydrous)N-Acetylmuramyl beta -1,4-N-acetylglucosaminidase
   N-Acetyl-D-glucosamine(anhydrous)N-Acetylmuramic acid + H2O -> N-Acetyl-D-glucosamine + 1,6-anhydrous-N-Acetylmuramate  (cytosol)
   Genes: nagZ

12. N-acetylglucosamine kinase, EC 2.7.1.59
   N-Acetyl-D-glucosamine + ATP -> N-Acetyl-D-glucosamine 6-phosphate + ADP + H+  (cytosol)
   Genes: nagK

13. 1,6-anhydrous-N-Acetylmuramate kinase
   1,6-anhydrous-N-Acetylmuramate + ATP + H2O -> N-acetylmuramate 6-phosphate + ADP + H+  (cytosol)
   Genes: anmK

14. GlcNAc-anhMurNAc tripeptide transport in via proton symport (periplasm)
   N-Acetyl-D-glucosamine(anhydrous)N-Acetylmuramyl-tripeptide [periplasm] + H+ [periplasm] -> N-Acetyl-D-glucosamine(anhydrous)N-Acetylmuramyl-tripeptide [cytosol] + H+ [cytosol]
   Genes: ampG

15. N-Acetyl-D-glucosamine(anhydrous)N-Acetylmuramyl-tripeptide amidase
   N-Acetyl-D-glucosamine(anhydrous)N-Acetylmuramyl-tripeptide + H2O -> L-alanine-D-glutamate-meso-2,6-diaminoheptanedioate + N-Acetyl-D-glucosamine(anhydrous)N-Acetylmuramic acid  (cytosol)
   Genes: ampD

16. N-Acetyl-D-glucosamine(anhydrous)N-Acetylmuramyl-tripeptide beta -1,4-N-acetylglucosaminidase
   N-Acetyl-D-glucosamine(anhydrous)N-Acetylmuramyl-tripeptide + H2O -> N-Acetyl-D-glucosamine + 1,6-anhydrous-N-Acetylmuramyl-tripeptide  (cytosol)
   Genes: nagZ

17. Anhydrous-N-Acetylmuramyl-tripeptide amidase
   1,6-anhydrous-N-Acetylmuramyl-tripeptide + H2O -> L-alanine-D-glutamate-meso-2,6-diaminoheptanedioate + 1,6-anhydrous-N-Acetylmuramate  (cytosol)
   Genes: ampD

18. N-Acetyl-D-glucosamine(anhydrous)N-Acetylmuramyl-tetrapeptide amidase (periplasm)
   N-Acetyl-D-glucosamine(anhydrous)N-Acetylmuramyl-tetrapeptide + H2O -> L-alanine-D-glutamate-meso-2,6-diaminoheptanedioate-D-alanine + N-Acetyl-D-glucosamine(anhydrous)N-Acetylmuramic acid  (periplasm)
   Genes: amiC or amiB or amiA or amiD

19. Tetrapeptide L,D-carboxypeptidase (periplasm)
   L-alanine-D-glutamate-meso-2,6-diaminoheptanedioate-D-alanine + H2O -> L-alanine-D-glutamate-meso-2,6-diaminoheptanedioate + D-Alanine  (periplasm)
   Genes: mepS

20. Tetrapeptide (LalaDgluMdapDala) transport via ABC system (periplasm)
   L-alanine-D-glutamate-meso-2,6-diaminoheptanedioate-D-alanine [periplasm] + ATP [cytosol] + H2O [cytosol] -> L-alanine-D-glutamate-meso-2,6-diaminoheptanedioate-D-alanine [cytosol] + ADP [cytosol] + H+ [cytosol] + Phosphate [cytosol]
   Genes: (oppA and oppF and oppB and oppC and oppD) or (yejA and yejF and yejB and yejE)

21. Tetrapeptide L,D-carboxypeptidase
   L-alanine-D-glutamate-meso-2,6-diaminoheptanedioate-D-alanine + H2O -> L-alanine-D-glutamate-meso-2,6-diaminoheptanedioate + D-Alanine  (cytosol)
   Genes: ldcA

22. UDP-N-acetylmuramate:L-alanyl-gamma-D-glutamyl-meso-diaminopimelate-D-alanine ligase
   L-alanine-D-glutamate-meso-2,6-diaminoheptanedioate-D-alanine + ATP + UDP-N-acetylmuramate -> ADP + H+ + Phosphate + UDP-N-acetylmuramoyl-L-alanyl-D-gamma-glutamyl-meso-2,6-diaminopimelate-D-alanine  (cytosol)
   Genes: mpl

23. UDP-N-acetylmuramoyl-L-alanyl-D-gamma-glutamyl-meso-2,6-diaminopimelate-D-alanine L,D-carboxypeptidase
   H2O + UDP-N-acetylmuramoyl-L-alanyl-D-gamma-glutamyl-meso-2,6-diaminopimelate-D-alanine -> D-Alanine + UDP-N-acetylmuramoyl-L-alanyl-D-gamma-glutamyl-meso-2,6-diaminopimelate  (cytosol)
   Genes: ldcA

24. N-Acetyl-D-glucosamine(anhydrous)N-Acetylmuramyl-tetrapeptide L,D-carboxypeptidase (periplasmic)
   N-Acetyl-D-glucosamine(anhydrous)N-Acetylmuramyl-tetrapeptide + H2O -> D-Alanine + N-Acetyl-D-glucosamine(anhydrous)N-Acetylmuramyl-tripeptide  (periplasm)
   Genes: mepS

25. GlcNAc-anhMurNAc tetrapeptide transport in via proton symport (periplasm)
   N-Acetyl-D-glucosamine(anhydrous)N-Acetylmuramyl-tetrapeptide [periplasm] + H+ [periplasm] -> N-Acetyl-D-glucosamine(anhydrous)N-Acetylmuramyl-tetrapeptide [cytosol] + H+ [cytosol]
   Genes: ampG

26. N-Acetyl-D-glucosamine(anhydrous)N-Acetylmuramyl-tetrapeptide amidase
   N-Acetyl-D-glucosamine(anhydrous)N-Acetylmuramyl-tetrapeptide + H2O -> L-alanine-D-glutamate-meso-2,6-diaminoheptanedioate-D-alanine + N-Acetyl-D-glucosamine(anhydrous)N-Acetylmuramic acid  (cytosol)
   Genes: ampD

27. N-Acetyl-D-glucosamine(anhydrous)N-Acetylmuramyl-tetrapeptide L,D-carboxypeptidase
   N-Acetyl-D-glucosamine(anhydrous)N-Acetylmuramyl-tetrapeptide + H2O -> D-Alanine + N-Acetyl-D-glucosamine(anhydrous)N-Acetylmuramyl-tripeptide  (cytosol)
   Genes: ldcA

28. N-Acetyl-D-glucosamine(anhydrous)N-Acetylmuramyl-tetrapeptide beta -1,4-N-acetylglucosaminidase
   N-Acetyl-D-glucosamine(anhydrous)N-Acetylmuramyl-tetrapeptide + H2O -> N-Acetyl-D-glucosamine + 1,6-anhydrous-N-Acetylmuramyl-tetrapeptide  (cytosol)
   Genes: nagZ

29. Anhydrous-N-Acetylmuramyl-tetrapeptide amidase
   1,6-anhydrous-N-Acetylmuramyl-tetrapeptide + H2O -> L-alanine-D-glutamate-meso-2,6-diaminoheptanedioate-D-alanine + 1,6-anhydrous-N-Acetylmuramate  (cytosol)
   Genes: ampD

30. Anhydrous-N-Acetylmuramyl-tetrapeptide L,D-carboxypeptidase
   1,6-anhydrous-N-Acetylmuramyl-tetrapeptide + H2O -> D-Alanine + 1,6-anhydrous-N-Acetylmuramyl-tripeptide  (cytosol)
   Genes: ldcA

31. Murein D,D-endopeptidase (murein5px4p) (periplasm)
   H2O + Two disacharide linked murein units, pentapeptide crosslinked tetrapeptide (A2pm->D-ala) (middle of chain) -> Two linked disacharide pentapeptide and tetrapeptide murein units (uncrosslinked, middle of chain)  (periplasm)
   Genes: dacB or mepA or pbpG or mepS or ampH or mepH or mepM

32. Murein D,D-endopeptidase (murein4px4px4p) (periplasm)
   H2O + Three disacharide linked murein units (tetrapeptide crosslinked tetrapeptide (A2pm->D-ala) & tetrapeptide corsslinked tetrapeptide (A2pm->D-ala)) (middle of chain) -> Three disacharide linked murein units (tetrapeptide crosslinked tetrapeptide (A2pm->D-ala), one uncrosslinked tetrapaptide) (middle of chain)  (periplasm)
   Genes: dacB or mepA or pbpG or ampH or mepS or mepH or mepM

33. Murein lytic transglycosylase (murein4px4p4p) (periplasm)
   Three disacharide linked murein units (tetrapeptide crosslinked tetrapeptide (A2pm->D-ala), one uncrosslinked tetrapaptide) (middle of chain) -> N-Acetyl-D-glucosamine(anhydrous)N-Acetylmuramyl-tetrapeptide + Two disacharide linked murein units, tetrapeptide corsslinked tetrapeptide (A2pm->D-ala) (middle of chain)  (periplasm)
   Genes: slt or mltA or mltB or emtA or mltC or mltF or mltD or mltG

34. Murein D,D-endopeptidase (murein4px4p) (periplasm)
   H2O + Two disacharide linked murein units, tetrapeptide corsslinked tetrapeptide (A2pm->D-ala) (middle of chain) -> Two linked disacharide tetrapeptide murein units (uncrosslinked, middle of chain)  (periplasm)
   Genes: dacB or mepA or pbpG or mepH or mepM or mepS or ampH

35. Murein lytic transglycosylase (murein4p4p) (periplasm)
   Two linked disacharide tetrapeptide murein units (uncrosslinked, middle of chain) -> 2 N-Acetyl-D-glucosamine(anhydrous)N-Acetylmuramyl-tetrapeptide  (periplasm)
   Genes: mltC or slt or mltA or mltB or emtA or mltF or mltD or mltG

36. Murein L,D-endopeptidase (murein3px3p) (periplasm)
   H2O + Two disacharide linked murein units, tripeptide crosslinked tripeptide (A2pm->A2pm) (middle of chain) -> Two linked disacharide tripeptide murein units (uncrosslinked, middle of chain)  (periplasm)
   Genes: mepA

37. Murein lytic transglycosylase (murein3p3p) (periplasm)
   Two linked disacharide tripeptide murein units (uncrosslinked, middle of chain) -> 2 N-Acetyl-D-glucosamine(anhydrous)N-Acetylmuramyl-tripeptide  (periplasm)
   Genes: slt or mltA or mltB or emtA or mltC or mltF or mltD or mltG

38. Murein L,D-endopeptidase (murein5px3p) (periplasm)
   H2O + Two disacharide linked murein units, pentapeptide corsslinked tripeptide (A2pm->A2pm) (middle of chain) -> Two linked disacharide pentapeptide and tripeptide murein units (uncrosslinked, middle of chain)  (periplasm)
   Genes: mepA

Subsystem: Murein Recycling